AGORA2 Staphylococcus aureus M0075: Valine, leucine, and isoleucine metabolism
Organism: Staphylococcus aureus M0075
33 reactions and 26 genes.

reaction | equation | compartment | EC | gene rule | PMID
(S)-2-methylbutanoyl-CoA:enzyme N6-(dihydrolipoyl)lysine S-(2-methylbutanoyl)transferase | 2-methylbutanoyl-CoA(4-) + dihydrolipoamide ⇌ S-(2-Methylbutanoyl)-dihydrolipoamide + CoA | cytosol | 2.3.1.168 | I889_RS07030 | -
3-methylbutanoyl-CoA:enzyme N6-(dihydrolipoyl)lysine | dihydrolipoamide + Isovaleryl-CoA ⇌ S-(2-Methylbutanoyl)-dihydrolipoamide + CoA | cytosol | 2.3.1.168 | I889_RS07030 | -
LPAMMBT2 | 2-Methyl-1-hydroxybutyl-TPP + lipoamide ⇌ S-(2-Methylbutanoyl)-dihydrolipoamide + Thiamine diphosphate | cytosol | 1.2.4.4 | I889_RS07040 and I889_RS07035 | -
Branched-chain alpha-keto acid dehydrogenase, E1 component, beta subunit (EC 1.2.4.4) | 3-methyl-2-oxobutanoate + H+ + Thiamine diphosphate → 2-Methyl-1-hydroxypropyl-TPP + CO2 | cytosol | 1.2.4.4 | I889_RS07040 and I889_RS07035 | -
LPAMMPT | 2-Methyl-1-hydroxypropyl-TPP + lipoamide ⇌ S-(2-Methylpropanoyl)-dihydrolipoamide + Thiamine diphosphate | cytosol | 1.2.4.4 | I889_RS07040 and I889_RS07035 | -
2-methylpropanoyl-coa[c]:enzyme N6-(dihydrolipoyl)lysine | dihydrolipoamide + isobutyryl-CoA(4-) ⇌ S-(2-Methylpropanoyl)-dihydrolipoamide + CoA | cytosol | 2.3.1.168 | I889_RS07030 | -
3 methyl 2 oxopentanoate decarboxylase | 3-methyl-2-oxopentanoate + H+ + Thiamine diphosphate → 2-Methyl-1-hydroxybutyl-TPP + CO2 | cytosol | 1.2.4.4 | I889_RS07035 and I889_RS07040 | -
4-methyl-2-oxopentanoate decarboxylase | 4-methyl-2-oxopentanoate + H+ + Thiamine diphosphate → 3-Methyl-1-hydroxybutyl-TPP + CO2 | cytosol | 1.2.4.4 | I889_RS07040 and I889_RS07035 | -
LPAMMBT | 3-Methyl-1-hydroxybutyl-TPP + lipoamide ⇌ S-(3-Methylbutanoyl)-dihydrolipoamide + Thiamine diphosphate | cytosol | 1.2.4.4 | I889_RS07035 and I889_RS07040 | -
(S)-2-Aceto-2-hydroxybutanoate pyruvate-lyase (carboxylating) | 2-Oxobutanoate + Hydroxy ethyl Thiamin diphosphate ⇌ (S)-2-Aceto-2-hydroxybutanoate + Thiamine diphosphate | cytosol | 2.2.1.6 | 1303780.3.1186_6.peg or 1303780.3.1187_7.peg | -
(S)-2-Aceto-2-hydroxybutanoate isomerase | (S)-2-Aceto-2-hydroxybutanoate ⇌ (R)-3-Hydroxy-3-methyl-2-oxopentanoate | cytosol | 1.1.1.86, 5.4.99.3 | I889_RS10030 | -
(R)-2,3-Dihydroxy-3-methylpentanoate:NADP+ oxidoreductase | (R)-2,3-Dihydroxy-3-methylpentanoate + NADP+ ⇌ (R)-3-Hydroxy-3-methyl-2-oxopentanoate + H+ + NADPH | cytosol | 1.1.1.86 | I889_RS10030 | -
ketol-acid reductoisomerase (2-Acetolactate) | (S)-2-Aceto-2-hydroxybutanoate + H+ + NADPH ⇌ (R)-2,3-Dihydroxy-3-methylpentanoate + NADP+ | cytosol | 1.1.1.86 | 1303780.3.1188.peg | -
Dihydroxy-acid dehydratase (2,3-dihydroxy-3-methylpentanoate) | (R)-2,3-Dihydroxy-3-methylpentanoate → 3-methyl-2-oxopentanoate + H2O | cytosol | 4.2.1.9 | 1303780.3.1185.peg | -
Isoleucine Transaminase | 2-Oxoglutarate + L-isoleucine ⇌ 3-methyl-2-oxopentanoate + L-glutamate | cytosol | 2.6.1.42 | 1303780.3.2361_18.peg | -
Leucine Transaminase | 2-Oxoglutarate + L-leucine ⇌ 4-methyl-2-oxopentanoate + L-glutamate | cytosol | 2.6.1.42, 2.6.1.6, 2.6.1.67 | 1303780.3.2361_18.peg | -
Valine Transaminase | 2-Oxoglutarate + L-valine ⇌ 3-methyl-2-oxobutanoate + L-glutamate | cytosol | 2.6.1.42, 2.6.1.6 | 1303780.3.2361_18.peg | -
3-methyl-2-oxobutanoate synthase | 3-Carboxy-3-hydroxy-4-methylpentanoate + CoA + H+ ⇌ 3-methyl-2-oxobutanoate + Acetyl-CoA + H2O | cytosol | 2.3.3.13, 4.1.3.12 | 1303780.3.1189.peg | -
pyruvatethiamin diphosphate acetaldehydetransferase | H+ + Pyruvate + Thiamine diphosphate → CO2 + Hydroxy ethyl Thiamin diphosphate | cytosol | 2.2.1.6 | I889_RS14175 or (I889_RS10020 and I889_RS10025) or I889_RS10810 or (I889_RS04940 and I889_RS04945) | -
2-Acetolactate pyruvate-lyase (carboxylating) | (S)-2-Acetolactate + Thiamine diphosphate ⇌ Hydroxy ethyl Thiamin diphosphate + Pyruvate | cytosol | 2.2.1.6 | 1303780.3.1186_6.peg or 1303780.3.1187_7.peg | -
Lipoamide synthase | S-Acetyldihydrolipoamide + Thiamine diphosphate → Hydroxy ethyl Thiamin diphosphate + lipoamide | cytosol | 1.2.4.1 | I889_RS04945 and I889_RS04940 | -
(S)-2-methylbutanoyl-CoA:oxygen 2,3-oxidoreductase | 2 2-methylbutanoyl-CoA(4-) + O2 → 2 2-methylcrotonoyl-CoA(4-) + 2 H2O | cytosol | 1.3.8.1 | I889_RS11175 or I889_RS14110 | -
dihydroxy-acid dehydratase (2,3-dihydroxy-3-methylbutanoate) | (R)-2,3-Dihydroxy-3-methylbutanoate → 3-methyl-2-oxobutanoate + H2O | cytosol | 4.2.1.9 | 1303780.3.1185.peg | -
3 hydroxyisobutyrate dehydrogenase | 3-hydroxy-2-methylpropanoate + NAD+ → 2-methyl-3-oxopropanoate + H+ + NADH | cytosol | 1.1.1.31 | I889_RS11480 or I889_RS14390 | -
(2R,3S)-3-methylmalate:NAD+ oxidoreductase | D-erythro-3-Methylmalate + NAD+ → 2-Oxobutanoate + CO2 + NADH | cytosol | - | 1303780.3.1190.peg | -
3-isopropylmalate dehydrogenase (EC 1.1.1.85) | 3-Carboxy-2-hydroxy-4-methylpentanoate + NAD+ ⇌ 3-Carboxy-4-methyl-2-oxopentanoate + H+ + NADH | cytosol | 1.1.1.85 | 1303780.3.1190.peg | -
2-Oxo-4-methyl-3-carboxypentanoate decarboxylation | 3-Carboxy-4-methyl-2-oxopentanoate + H+ → 4-methyl-2-oxopentanoate + CO2 | cytosol | 1.1.1.85 | - | -
3-isopropylmalate dehydratase | 3-Carboxy-2-hydroxy-4-methylpentanoate ⇌ 2-Isopropylmaleate + H2O | cytosol | 4.2.1.33 | 1303780.3.1191_15.peg or 1303780.3.1192_16.peg | -
2-isopropylmalate hydratase | 2-Isopropylmaleate + H2O ⇌ 3-Carboxy-3-hydroxy-4-methylpentanoate | cytosol | 4.2.1.33 | 1303780.3.1191_15.peg or 1303780.3.1192_16.peg | -
ketol-acid reductoisomerase (2,3-dihydroxy-3-methylbutanoate) | (R)-2,3-Dihydroxy-3-methylbutanoate + NADP+ ⇌ (S)-2-Acetolactate + H+ + NADPH | cytosol | 1.1.1.86 | 1303780.3.1188.peg | -
(S)-2-Acetolactate isomerase | (S)-2-Acetolactate ⇌ 2-Oxo-3-hydroxyisovalerate | cytosol | 5.4.99.3, 1.1.1.86 | 1303780.3.1188.peg | -
ketol-acid reductoisomerase (2,3-dihydroxy-3-methylbutanoate) | (R)-2,3-Dihydroxy-3-methylbutanoate + NADP+ ⇌ 2-Oxo-3-hydroxyisovalerate + H+ + NADPH | cytosol | 1.1.1.86 | 1303780.3.1188.peg | -
2-Methylacetyl-CoA thiolase | 2-methylacetoacetyl-CoA(4-) + CoA → Acetyl-CoA + Propanoyl-CoA | cytosol | 2.3.1.16 | I889_RS14385 or I889_RS16040 or I889_RS14985 | -

Genes: I889_RS10030, I889_RS07030, I889_RS07040, I889_RS07035, 1303780.3.1189.peg, 1303780.3.1186_6.peg, 1303780.3.1187_7.peg, I889_RS14175, I889_RS10020, I889_RS10025, I889_RS10810, I889_RS04940, I889_RS04945, I889_RS11175, I889_RS14110, 1303780.3.1188.peg, 1303780.3.1185.peg, I889_RS11480, I889_RS14390, 1303780.3.2361_18.peg, 1303780.3.1190.peg, 1303780.3.1191_15.peg, 1303780.3.1192_16.peg, I889_RS14385, I889_RS16040, I889_RS14985